Porphyrin and chlorophyll metabolism in Kribbella flavida DSM 17836
Subsystem of KBase model GCF_000024345.1, a genome-scale metabolic model of Kribbella flavida DSM 17836. It holds 36 reactions and 26 genes.
The model file names no subsystems; reactions are grouped by the subsystem or pathway that their identifiers have in BiGG, VMH, KEGG or MetaCyc, so a group may be only a fragment of its pathway.

1. Uroporphyrinogen I carboxy-lyase, EC 4.1.1.37
   4 H+ + UroporphyrinogenI <-> 4 CO2 + CoproporphyrinogenI  (cytosol)
   Genes: KFLA_RS18520
   KEGG R04972

2. S-Adenosyl-L-methionine:precorrin-4 C20-methyltransferase, EC 2.1.1.130
   S-Adenosyl-L-methionine + Precorrin 2 <-> S-Adenosyl-homocysteine + H+ + Precorrin 3A  (cytosol)
   Genes: KFLA_RS25205
   KEGG R03948

3. Precorrin 5 <=> Precorrin 6X, EC 2.1.1.152
   H2O + S-Adenosyl-L-methionine + Precorrin 5 <-> S-Adenosyl-homocysteine + Acetate + 2 H+ + Precorrin 6A  (cytosol)
   Genes: KFLA_RS25185
   KEGG R05219

4. cobalt-precorrin-4 methyltransferase, EC 2.1.1.133
   S-Adenosyl-L-methionine + Cobalt-precorrin 4 <-> S-Adenosyl-homocysteine + H+ + Cobalt-precorrin 5  (cytosol)
   Genes: KFLA_RS25530
   KEGG R05810

5. S-adenosyl-L-methionine:precorrin-4 C11 methyltransferase, EC 2.1.1.133
   S-Adenosyl-L-methionine + Precorrin 4 <-> S-Adenosyl-homocysteine + H+ + Precorrin 5  (cytosol)
   Genes: KFLA_RS25530
   KEGG R05181

6. S-Adenosyl-L-methionine:precorrin-3B C17-methyltransferase, EC 2.1.1.131
   S-Adenosyl-L-methionine + Precorrin 3B <-> S-Adenosyl-homocysteine + 2 H+ + Precorrin 4  (cytosol)
   Genes: KFLA_RS25205
   KEGG R05180

7. precorrin-3B C17-methyltransferase, EC 2.1.1.131
   S-Adenosyl-L-methionine + Cobalt-precorrin 3 <-> S-Adenosyl-homocysteine + Cobalt-precorrin 4  (cytosol)
   Genes: KFLA_RS25205
   KEGG R05809

8. 5-aminolevulinate hydro-lyase (adding 5-aminolevulinate and cyclizing; porphobilinogen-forming), EC 4.2.1.24
   2 5-Aminolevulinate -> 2 H2O + H+ + Porphobilinogen  (cytosol)
   Genes: KFLA_RS31660
   KEGG R00036

9. porphobilinogen:(4-[2-carboxyethyl]-3-[carboxymethyl]pyrrol-2-yl)methyltransferase (hydrolysing), EC 2.5.1.61, 4.3.1.8
   H2O + 4 Porphobilinogen -> 4 NH3 + Hydroxymethylbilane  (cytosol)
   Genes: KFLA_RS31670
   KEGG R00084

10. Hydroxymethylbilane hydro-lyase(cyclizing), EC 4.2.1.75
   Hydroxymethylbilane <-> H2O + UroporphyrinogenIII  (cytosol)
   Genes: KFLA_RS31665
   KEGG R03165

11. Uroporphyrinogen-III carboxy-lyase, EC 4.1.1.37
   4 H+ + UroporphyrinogenIII <-> 4 CO2 + CoproporphyrinogenIII  (cytosol)
   Genes: KFLA_RS18520
   KEGG R03197

12. Coproporphyrinogen:oxygen oxidoreductase(decarboxylating), EC 1.3.3.3
   O2 + 2 H+ + CoproporphyrinogenIII <-> 2 H2O + 2 CO2 + ProtoporphyrinogenIX  (cytosol)
   Genes: KFLA_RS11885 or KFLA_RS31380
   KEGG R03220

13. Protoporphyrinogen-IX:oxygen oxidoreductase, EC 1.3.3.4
   3 O2 + 2 ProtoporphyrinogenIX <-> 6 H2O + 2 Protoporphyrin  (cytosol)
   Genes: KFLA_RS18515 and KFLA_RS13680
   KEGG R03222

14. protoheme ferro-lyase (protoporphyrin-forming), EC 4.99.1.1
   Protoporphyrin + Fe2+ <-> Heme + 2 H+  (cytosol)
   Genes: KFLA_RS18735
   KEGG R00310

15. protoheme IX farnesyltransferase, EC 2.5.1.-
   H2O + Heme + Farnesyldiphosphate <-> PPi + H+ + hemeO  (cytosol)
   Genes: KFLA_RS16230
   KEGG R07411

16. L-threonine-O-3-phosphate carboxy-lyase, EC 4.1.1.81
   H+ + L-Threonine phosphate -> CO2 + (R)-1-Aminopropan-2-yl phosphate  (cytosol)
   Genes: KFLA_RS01080
   KEGG R06530

17. adenosylcobyric acid:(R)-1-aminopropan-2-yl phosphate ligase, EC 6.3.1.10
   ATP + (R)-1-Aminopropan-2-yl phosphate + Adenosylcobyric acid <-> ADP + Phosphate + H+ + Adenosyl cobinamide phosphate  (cytosol)
   Genes: KFLA_RS15445
   KEGG R06529

18. Adenosyl cobinamide kinase, EC 2.7.1.156
   ATP + Adenosyl cobinamide <-> ADP + H+ + Adenosyl cobinamide phosphate  (cytosol)
   Genes: KFLA_RS13395
   KEGG R05221

19. Adenosyl cobinamide phosphate guanyltransferase, EC 2.7.7.62
   GTP + Adenosyl cobinamide phosphate <-> PPi + H+ + Adenosylcobinamide-GDP  (cytosol)
   Genes: KFLA_RS13395
   KEGG R05222

20. Adenosylcobalamin 5'-phosphate synthase, EC 2.7.8.26
   alpha-Ribazole + Adenosylcobinamide-GDP <-> H+ + GMP + Calomide  (cytosol)
   Genes: KFLA_RS13390
   KEGG R05223

21. rxn04413, EC 2.7.1.156
   GTP + Adenosyl cobinamide <-> GDP + H+ + Adenosyl cobinamide phosphate  (cytosol)
   Genes: KFLA_RS13395
   KEGG R06558

22. (S)-4-Amino-5-oxopentanoate 4,5-aminomutase, EC 5.4.3.8
   5-Aminolevulinate <-> L-Glutamate1-semialdehyde  (cytosol)
   Genes: KFLA_RS31440
   KEGG R02272

23. L-glutamate-semialdehyde: NADP+ oxidoreductase(L-glutamyl-tRNA(Glu)-forming), EC 1.2.1.70
   NADPH + H+ + L-Glutamyl-tRNA-Glu <-> NADP + L-Glutamate1-semialdehyde + tRNA-Glu  (cytosol)
   Genes: KFLA_RS31675
   KEGG R04109

24. L-Glutamate:tRNA(Glu) ligase (AMP-forming), EC 6.1.1.17, 6.1.1.24
   ATP + L-Glutamate + tRNA-Glu -> PPi + AMP + H+ + L-Glutamyl-tRNA-Glu  (cytosol)
   Genes: KFLA_RS24105
   KEGG R05578

25. precorrin-8X methylmutase, EC 5.4.1.2, 5.4.99.60
   2 H+ + Cobalt-precorrin 8 <-> Cobyrinate  (cytosol)
   Genes: KFLA_RS25200
   KEGG R05814

26. cob(II)yrinic acid-a,c-diamide:FMN oxidoreductase, EC 1.16.8.1
   FMNH2 + 2 Cob(II)yrinate diamide <-> FMN + 3 H+ + 2 Cob(I)yrinate diamide  (cytosol)
   Genes: KFLA_RS15495
   KEGG R05218

27. ATP:cob(I)yrinic acid-a,c-diamide Cobeta-adenosyltransferase, EC 2.5.1.17
   ATP + H+ + Cob(I)yrinate diamide <-> Triphosphate + Adenosyl cobyrinate diamide  (cytosol)
   Genes: KFLA_RS15485
   KEGG R05220

28. ATP:cobinamide Cobeta-adenosyltransferase, EC 2.5.1.17
   ATP + H+ + Cobinamide <-> Triphosphate + Adenosyl cobinamide  (cytosol)
   Genes: KFLA_RS15485
   KEGG R07268

29. adenosylcobyric acid:(R)-1-aminopropan-2-ol ligase (ADP-forming), EC 6.3.1.10
   ATP + 1-Aminopropan-2-ol + Adenosylcobyric acid <-> ADP + Phosphate + H+ + Adenosyl cobinamide  (cytosol)
   Genes: KFLA_RS15445
   KEGG R07302

30. adenosylcobyric acid synthase (glutamine-hydrolysing), EC 6.3.5.10
   4 H2O + 4 ATP + 4 L-Glutamine + Adenosyl cobyrinate diamide <-> 4 ADP + 4 Phosphate + 4 L-Glutamate + 4 H+ + Adenosylcobyric acid  (cytosol)
   Genes: KFLA_RS18330
   KEGG R05225

31. Nicotinate-nucleotide:dimethylbenzimidazole phospho-D-ribosyltransferase, EC 2.4.2.21
   Nicotinate ribonucleotide + Dimethylbenzimidazole <-> H+ + Niacin + alpha-Ribazole 5'-phosphate  (cytosol)
   Genes: KFLA_RS18255
   KEGG R04148

32. alpha-ribazole 5-phosphate phosphatase, EC 3.1.3.73
   H2O + alpha-Ribazole 5'-phosphate -> Phosphate + alpha-Ribazole  (cytosol)
   Genes: KFLA_RS33025
   KEGG R04594

33. Precorrin 8X 11,12-methylmutase, EC 5.4.1.2, 5.4.99.61
   3 H+ + Precorrin 8 <-> Hydrogenobyrinate  (cytosol)
   Genes: KFLA_RS25200
   KEGG R05177

34. Fe(II):oxygen oxidoreductase, EC 1.16.3.1
   2 H2O + 4 fe3 -> O2 + 4 H+ + 4 Fe2+  (cytosol)
   KEGG R00078

35. S-Adenosyl-L-methionine:uroporphyrin-III C-methyltransferase, EC 4.99.1.4
   Sirohydrochlorin + Fe2+ -> 2 H+ + Siroheme  (cytosol)
   KEGG R02864

36. S-Adenosyl-L-methionine:uroporphyrin-III C-methyltransferase, EC 1.3.1.76
   NAD + Precorrin 2 -> NADH + 2 H+ + Sirohydrochlorin  (cytosol)
   KEGG R03947